Murein Recycling in an organism or community that the file does not name
Subsystem of iECH74115_1262 (pascalaldo/bigg_models_data), a genome-scale metabolic model of an organism or community that the file does not name. It holds 38 reactions and 29 genes.

1. D-alanine-D-alanine dipeptidase, EC 3.4.13.22
   D-Alanyl-D-alanine + H2O => 2 D-Alanine  (cytosol)
   Genes: ECH74115_2100

2. murein D,D-endopeptidase (murein3px4p) (periplasm)
   H2O + two disacharide linked murein units, tripeptide crosslinked tetrapeptide (A2pm->D-ala) (middle of chain) => two linked disacharide tetrapeptide and tripeptide murein units (uncrosslinked, middle of chain)  (periplasm)
   Genes: ECH74115_4504 or ECH74115_3469 or ECH74115_3260

3. murein lytic transglycosylase (murein4p3p) (periplasm)
   two linked disacharide tetrapeptide and tripeptide murein units (uncrosslinked, middle of chain) => N-Acetyl-D-glucosamine(anhydrous)N-Acetylmuramyl-tetrapeptide + N-Acetyl-D-glucosamine(anhydrous)N-Acetylmuramyl-tripeptide  (periplasm)
   Genes: ECH74115_1680 or ECH74115_3794 or ECH74115_4267 or ECH74115_5907 or ECH74115_4078 or ECH74115_3948

4. N-Acetyl-D-glucosamine(anhydrous)N-Acetylmuramyl-tripeptide amidase (periplasm)
   N-Acetyl-D-glucosamine(anhydrous)N-Acetylmuramyl-tripeptide + H2O => N-Acetyl-D-glucosamine(anhydrous)N-Acetylmuramic acid + L-alanine-D-glutamate-meso-2,6-diaminoheptanedioate  (periplasm)
   Genes: ECH74115_3665 or ECH74115_4082 or ECH74115_5685

5. tripeptide (LalaDgluMdap) transport via ABC system (periplasm)
   ATP [cytosol] + L-alanine-D-glutamate-meso-2,6-diaminoheptanedioate [periplasm] + H2O [cytosol] => ADP [cytosol] + L-alanine-D-glutamate-meso-2,6-diaminoheptanedioate [cytosol] + Phosphate [cytosol] + H+ [cytosol]
   Genes: ECH74115_1977 and ECH74115_1730 and ECH74115_1731 and ECH74115_1732 and ECH74115_1733

6. L-alanyl-gamma-D-glutamyl-meso-diaminopimelate hydrolase
   L-alanine-D-glutamate-meso-2,6-diaminoheptanedioate + H2O => meso-2,6-Diaminoheptanedioate + L-alanine-D-glutamate  (cytosol)
   Genes: ECH74115_1970

7. L-alanyl-gamma-glutamate epimerase, EC 5.1.1.20
   L-alanine-D-glutamate <=> L-alanine-L-glutamate  (cytosol)
   Genes: ECH74115_1971

8. L-alanyl-gamma-L-glutamate peptidase, EC 3.4.13.18
   L-alanine-L-glutamate + H2O => L-Alanine + L-Glutamate  (cytosol)
   Genes: ECH74115_0282

9. UDP-N-acetylmuramate:L-alanyl-gamma-D-glutamyl-meso-diaminopimelate ligase
   UDP-N-acetylmuramate + ATP + L-alanine-D-glutamate-meso-2,6-diaminoheptanedioate => ADP + Phosphate + UDP-N-acetylmuramoyl-L-alanyl-D-gamma-glutamyl-meso-2,6-diaminopimelate + H+  (cytosol)
   Genes: ECH74115_5752

10. GlcNAc-anhMurNAc transport in via proton symport (periplasm)
   H+ [periplasm] + N-Acetyl-D-glucosamine(anhydrous)N-Acetylmuramic acid [periplasm] => H+ [cytosol] + N-Acetyl-D-glucosamine(anhydrous)N-Acetylmuramic acid [cytosol]
   Genes: ECH74115_0517

11. N-Acetyl-D-glucosamine(anhydrous)N-Acetylmuramyl beta -1,4-N-acetylglucosaminidase
   N-Acetyl-D-glucosamine(anhydrous)N-Acetylmuramic acid + H2O => 1,6-anhydrous-N-Acetylmuramate + N-Acetyl-D-glucosamine  (cytosol)
   Genes: ECH74115_1487

12. N-acetylglucosamine kinase, EC 2.7.1.59
   ATP + N-Acetyl-D-glucosamine => ADP + N-Acetyl-D-glucosamine 6-phosphate + H+  (cytosol)
   Genes: ECH74115_1499

13. 1,6-anhydrous-N-Acetylmuramate kinase
   1,6-anhydrous-N-Acetylmuramate + ATP + H2O => ADP + N-acetylmuramate 6-phosphate + H+  (cytosol)
   Genes: ECH74115_2352

14. GlcNAc-anhMurNAc tripeptide transport in via proton symport (periplasm)
   H+ [periplasm] + N-Acetyl-D-glucosamine(anhydrous)N-Acetylmuramyl-tripeptide [periplasm] => N-Acetyl-D-glucosamine(anhydrous)N-Acetylmuramyl-tripeptide [cytosol] + H+ [cytosol]
   Genes: ECH74115_0517

15. N-Acetyl-D-glucosamine(anhydrous)N-Acetylmuramyl-tripeptide amidase
   N-Acetyl-D-glucosamine(anhydrous)N-Acetylmuramyl-tripeptide + H2O => L-alanine-D-glutamate-meso-2,6-diaminoheptanedioate + N-Acetyl-D-glucosamine(anhydrous)N-Acetylmuramic acid  (cytosol)
   Genes: ECH74115_0116

16. N-Acetyl-D-glucosamine(anhydrous)N-Acetylmuramyl-tripeptide beta -1,4-N-acetylglucosaminidase
   N-Acetyl-D-glucosamine(anhydrous)N-Acetylmuramyl-tripeptide + H2O => N-Acetyl-D-glucosamine + 1,6-anhydrous-N-Acetylmuramyl-tripeptide  (cytosol)
   Genes: ECH74115_1487

17. anhydrous-N-Acetylmuramyl-tripeptide amidase
   1,6-anhydrous-N-Acetylmuramyl-tripeptide + H2O => 1,6-anhydrous-N-Acetylmuramate + L-alanine-D-glutamate-meso-2,6-diaminoheptanedioate  (cytosol)
   Genes: ECH74115_0116

18. N-Acetyl-D-glucosamine(anhydrous)N-Acetylmuramyl-tetrapeptide amidase (periplasm)
   N-Acetyl-D-glucosamine(anhydrous)N-Acetylmuramyl-tetrapeptide + H2O => N-Acetyl-D-glucosamine(anhydrous)N-Acetylmuramic acid + L-alanine-D-glutamate-meso-2,6-diaminoheptanedioate-D-alanine  (periplasm)
   Genes: ECH74115_3665 or ECH74115_4082 or ECH74115_5685

19. tetrapeptide L,D-carboxypeptidase (periplasm)
   H2O + L-alanine-D-glutamate-meso-2,6-diaminoheptanedioate-D-alanine => D-Alanine + L-alanine-D-glutamate-meso-2,6-diaminoheptanedioate  (periplasm)

20. tetrapeptide (LalaDgluMdapDala) transport via ABC system (periplasm)
   L-alanine-D-glutamate-meso-2,6-diaminoheptanedioate-D-alanine [periplasm] + ATP [cytosol] + H2O [cytosol] => ADP [cytosol] + L-alanine-D-glutamate-meso-2,6-diaminoheptanedioate-D-alanine [cytosol] + Phosphate [cytosol] + H+ [cytosol]
   Genes: ECH74115_1729 and ECH74115_1730 and ECH74115_1731 and ECH74115_1732 and ECH74115_1733

21. tetrapeptide L,D-carboxypeptidase
   H2O + L-alanine-D-glutamate-meso-2,6-diaminoheptanedioate-D-alanine => L-alanine-D-glutamate-meso-2,6-diaminoheptanedioate + D-Alanine  (cytosol)
   Genes: ECH74115_1679

22. UDP-N-acetylmuramate:L-alanyl-gamma-D-glutamyl-meso-diaminopimelate-D-alanine ligase
   L-alanine-D-glutamate-meso-2,6-diaminoheptanedioate-D-alanine + ATP + UDP-N-acetylmuramate => ADP + Phosphate + UDP-N-acetylmuramoyl-L-alanyl-D-gamma-glutamyl-meso-2,6-diaminopimelate-D-alanine + H+  (cytosol)
   Genes: ECH74115_5752

23. UDP-N-acetylmuramoyl-L-alanyl-D-gamma-glutamyl-meso-2,6-diaminopimelate-D-alanine L,D-carboxypeptidase
   UDP-N-acetylmuramoyl-L-alanyl-D-gamma-glutamyl-meso-2,6-diaminopimelate-D-alanine + H2O => UDP-N-acetylmuramoyl-L-alanyl-D-gamma-glutamyl-meso-2,6-diaminopimelate + D-Alanine  (cytosol)
   Genes: ECH74115_1679

24. N-Acetyl-D-glucosamine(anhydrous)N-Acetylmuramyl-tetrapeptide L,D-carboxypeptidase (periplasmic)
   N-Acetyl-D-glucosamine(anhydrous)N-Acetylmuramyl-tetrapeptide + H2O => D-Alanine + N-Acetyl-D-glucosamine(anhydrous)N-Acetylmuramyl-tripeptide  (periplasm)

25. GlcNAc-anhMurNAc tetrapeptide transport in via proton symport (periplasm)
   H+ [periplasm] + N-Acetyl-D-glucosamine(anhydrous)N-Acetylmuramyl-tetrapeptide [periplasm] => N-Acetyl-D-glucosamine(anhydrous)N-Acetylmuramyl-tetrapeptide [cytosol] + H+ [cytosol]
   Genes: ECH74115_0517

26. N-Acetyl-D-glucosamine(anhydrous)N-Acetylmuramyl-tetrapeptide amidase
   N-Acetyl-D-glucosamine(anhydrous)N-Acetylmuramyl-tetrapeptide + H2O => L-alanine-D-glutamate-meso-2,6-diaminoheptanedioate-D-alanine + N-Acetyl-D-glucosamine(anhydrous)N-Acetylmuramic acid  (cytosol)
   Genes: ECH74115_0116

27. N-Acetyl-D-glucosamine(anhydrous)N-Acetylmuramyl-tetrapeptide L,D-carboxypeptidase
   N-Acetyl-D-glucosamine(anhydrous)N-Acetylmuramyl-tetrapeptide + H2O => N-Acetyl-D-glucosamine(anhydrous)N-Acetylmuramyl-tripeptide + D-Alanine  (cytosol)
   Genes: ECH74115_1679

28. N-Acetyl-D-glucosamine(anhydrous)N-Acetylmuramyl-tetrapeptide beta -1,4-N-acetylglucosaminidase
   N-Acetyl-D-glucosamine(anhydrous)N-Acetylmuramyl-tetrapeptide + H2O => N-Acetyl-D-glucosamine + 1,6-anhydrous-N-Acetylmuramyl-tetrapeptide  (cytosol)
   Genes: ECH74115_1487

29. anhydrous-N-Acetylmuramyl-tetrapeptide amidase
   1,6-anhydrous-N-Acetylmuramyl-tetrapeptide + H2O => L-alanine-D-glutamate-meso-2,6-diaminoheptanedioate-D-alanine + 1,6-anhydrous-N-Acetylmuramate  (cytosol)
   Genes: ECH74115_0116

30. anhydrous-N-Acetylmuramyl-tetrapeptide L,D-carboxypeptidase
   1,6-anhydrous-N-Acetylmuramyl-tetrapeptide + H2O => 1,6-anhydrous-N-Acetylmuramyl-tripeptide + D-Alanine  (cytosol)
   Genes: ECH74115_1679

31. murein D,D-endopeptidase (murein5px4p) (periplasm)
   H2O + two disacharide linked murein units, pentapeptide crosslinked tetrapeptide (A2pm->D-ala) (middle of chain) => two linked disacharide pentapeptide and tetrapeptide murein units (uncrosslinked, middle of chain)  (periplasm)
   Genes: ECH74115_4504 or ECH74115_3469 or ECH74115_3260

32. murein D,D-endopeptidase (murein4px4px4p) (periplasm)
   three disacharide linked murein units (tetrapeptide crosslinked tetrapeptide (A2pm->D-ala) & tetrapeptide corsslinked tetrapeptide (A2pm->D-ala)) (middle of chain) + H2O => three disacharide linked murein units (tetrapeptide crosslinked tetrapeptide (A2pm->D-ala), one uncrosslinked tetrapaptide) (middle of chain)  (periplasm)
   Genes: ECH74115_4504 or ECH74115_3469 or ECH74115_3260

33. murein lytic transglycosylase (murein4px4p4p) (periplasm)
   three disacharide linked murein units (tetrapeptide crosslinked tetrapeptide (A2pm->D-ala), one uncrosslinked tetrapaptide) (middle of chain) => two disacharide linked murein units, tetrapeptide corsslinked tetrapeptide (A2pm->D-ala) (middle of chain) + N-Acetyl-D-glucosamine(anhydrous)N-Acetylmuramyl-tetrapeptide  (periplasm)
   Genes: ECH74115_3948 or ECH74115_1680 or ECH74115_4267 or ECH74115_3794 or ECH74115_5907 or ECH74115_4078

34. murein D,D-endopeptidase (murein4px4p) (periplasm)
   H2O + two disacharide linked murein units, tetrapeptide corsslinked tetrapeptide (A2pm->D-ala) (middle of chain) => two linked disacharide tetrapeptide murein units (uncrosslinked, middle of chain)  (periplasm)
   Genes: ECH74115_4504 or ECH74115_3469 or ECH74115_3260

35. murein lytic transglycosylase (murein4p4p) (periplasm)
   two linked disacharide tetrapeptide murein units (uncrosslinked, middle of chain) => 2 N-Acetyl-D-glucosamine(anhydrous)N-Acetylmuramyl-tetrapeptide  (periplasm)
   Genes: ECH74115_3794 or ECH74115_4267 or ECH74115_5907 or ECH74115_4078 or ECH74115_3948 or ECH74115_1680

36. murein L,D-endopeptidase (murein3px3p) (periplasm)
   H2O + two disacharide linked murein units, tripeptide crosslinked tripeptide (A2pm->A2pm) (middle of chain) => two linked disacharide tripeptide murein units (uncrosslinked, middle of chain)  (periplasm)

37. murein lytic transglycosylase (murein3p3p) (periplasm)
   two linked disacharide tripeptide murein units (uncrosslinked, middle of chain) => 2 N-Acetyl-D-glucosamine(anhydrous)N-Acetylmuramyl-tripeptide  (periplasm)
   Genes: ECH74115_1680 or ECH74115_4267 or ECH74115_3794 or ECH74115_5907 or ECH74115_4078 or ECH74115_3948

38. murein L,D-endopeptidase (murein5px3p) (periplasm)
   two disacharide linked murein units, pentapeptide corsslinked tripeptide (A2pm->A2pm) (middle of chain) + H2O => two linked disacharide pentapeptide and tripeptide murein units (uncrosslinked, middle of chain)  (periplasm)